Cupriavidus_0 (cgj-tang/MAMBO_MCMC_run): genome-scale metabolic model of an organism or community that the file does not name
File Cupriavidus_0.xml in the GitHub repository cgj-tang/MAMBO_MCMC_run.

The model has 1446 reactions, 1225 metabolites and 1341 genes. Metabolites by compartment: cytosol_0 1105, extracellular_0 120.
The model file names no subsystems; reactions are grouped by the subsystem or pathway that their identifiers have in BiGG, VMH, KEGG or MetaCyc, so a group may be only a fragment of its pathway.

Subsystems (reactions, genes):
- Reactions with no subsystem: 458, 391
- Transport: 145, 233
- Exchange and demand reactions: 122, 0
- Purine metabolism: 57, 67
- Fatty acid biosynthesis: 38, 68
- Pyrimidine metabolism: 38, 41
- Porphyrin and chlorophyll metabolism: 32, 27
- Glycine, serine and threonine metabolism: 28, 55
- Arginine and proline metabolism: 24, 29
- Valine, leucine and isoleucine degradation: 24, 62
- Lipopolysaccharide biosynthesis: 18, 19
- Phenylalanine, tyrosine and tryptophan biosynthesis: 18, 20
- Glycolysis / Gluconeogenesis: 18, 38
- Fatty acid elongation: 18, 46
- Glyoxylate and dicarboxylate metabolism: 18, 32
- Histidine metabolism: 17, 25
- Alanine, aspartate and glutamate metabolism: 16, 33
- Cysteine and methionine metabolism: 16, 22
- Folate biosynthesis: 14, 10
- Citrate cycle (TCA cycle): 12, 24
- Terpenoid backbone biosynthesis: 12, 8
- Pentose phosphate pathway: 12, 17
- Nicotinate and nicotinamide metabolism: 12, 34
- Pyruvate metabolism: 12, 18
- Propanoate metabolism: 11, 18
- Lysine biosynthesis: 11, 13
- Phenylalanine metabolism: 11, 21
- Ubiquinone and other terpenoid-quinone biosynthesis: 11, 15
- Pantothenate and CoA biosynthesis: 11, 12
- Benzoate degradation: 10, 19
- Valine, leucine and isoleucine biosynthesis: 10, 13
- Vitamin B6 metabolism: 10, 7
- Amino sugar and nucleotide sugar metabolism: 8, 7
- Thiamine metabolism: 7, 5
- Ascorbate and aldarate metabolism: 7, 5
- One carbon pool by folate: 7, 6
- Riboflavin metabolism: 7, 7
- Streptomycin biosynthesis: 6, 6
- Glycerophospholipid metabolism: 6, 6
- Peptidoglycan biosynthesis: 6, 4
- Fatty Acid Degradation: 5, 49
- Starch and sucrose metabolism: 5, 3
- Nitrogen metabolism: 5, 7
- Biotin metabolism: 5, 8
- Tryptophan metabolism: 5, 5
- Glutathione metabolism: 5, 12
- Naphthalene degradation: 4, 4
- Butanoate metabolism: 4, 37
- Glycerolipid metabolism: 4, 17
- Pentose and glucuronate interconversions: 4, 9
- Tyrosine metabolism: 4, 3
- Fructose and mannose metabolism: 4, 4
- Taurine and hypotaurine metabolism: 3, 8
- Lysine degradation: 3, 34
- Carotenoid biosynthesis: 3, 3
- Synthesis and degradation of ketone bodies: 3, 10
- D-Glutamine and D-glutamate metabolism: 3, 3
- beta-Alanine metabolism: 3, 6
- D-Alanine metabolism: 3, 4
- Sulfur metabolism: 3, 5
- catechol degradation to beta-ketoadipate: 2, 6
- Methane metabolism: 2, 3
- superpathway of chorismate metabolism: 2, 2
- Inositol phosphate metabolism: 2, 1
- Carbon fixation in photosynthetic organisms: 2, 5
- Galactose metabolism: 2, 3
- long-chain fatty acid activation: 2, 30
- Butirosin and neomycin biosynthesis: 2, 1
- aerobic respiration I (cytochrome c): 2, 9
- glycerol-3-phosphate to cytochrome bo oxidase electron transfer: 2, 1
- Lipid A-core biosynthesis (E. coli K-12): 2, 5
- Lipoic acid metabolism: 1, 1
- Polycyclic aromatic hydrocarbon degradation: 1, 2
- arsenic detoxification (mammals): 1, 1
- pentose phosphate pathway (oxidative branch) I: 1, 2
- superoxide radicals degradation: 1, 2
- trehalose biosynthesis I: 1, 1
- Aminobenzoate degradation: 1, 1
- Selenocompound metabolism: 1, 1
- Dioxin degradation: 1, 2
- Biosynthesis of siderophore group nonribosomal peptides: 1, 1
- superpathway of (Kdo)2-lipid A biosynthesis: 1, 1
- pyruvate fermentation to hexanol (engineered): 1, 2
- superpathway of phospholipid biosynthesis I (bacteria): 1, 2
- ATP biosynthesis: 1, 9
- superpathway of methylglyoxal degradation: 1, 1
- Cyanoamino acid metabolism: 1, 3
- superpathway of purine nucleotides de novo biosynthesis II: 1, 1
- Phosphonate and phosphinate metabolism: 1, 2
- L-lysine biosynthesis I: 1, 1
- superpathway of histidine, purine, and pyrimidine biosynthesis: 1, 1
- enterobacterial common antigen biosynthesis: 1, 1
- choline-O-sulfate degradation: 1, 2
- rubber biosynthesis: 1, 1
- Carbon fixation pathways in prokaryotes: 1, 5
- (aminomethyl)phosphonate degradation: 1, 1
- acetoin degradation: 1, 3
- aminopropanol phosphate biosynthesis II: 1, 0
- Tropane, piperidine and pyridine alkaloid biosynthesis: 1, 0

Biomass reaction GramNegativeBiomass auto biomass: 35.5403 H2O + 40.1102 ATP + 0.00309647 NAD + 0.00309647 NADP + 0.00309647 CoA + 0.00309647 FAD + 0.00309647 Pyridoxal phosphate + 0.00309647 S-Adenosyl-L-methionine + 0.219088 L-Glutamate + 0.00309647 Heme + 0.00309647 Mn2+ + 0.50987 Glycine + 0.00309647 Zn2+ + 0.427934 L-Alanine + 0.135407 GTP + 0.285438 L-Lysine + 0.200831 L-Aspartate + 0.00309647 GSH + 0.00309647 Sulfate + 0.246697 L-Arginine + 0.0841036 CTP + 0.219088 L-Glutamine + 0.179456 L-Serine + 0.00309647 TPP + 0.00309647 Cu2+ + 0.127801 L-Methionine + 0.0908319 UTP + 0.00309647 Ca2+ + 0.0472019 L-Tryptophan + 0.154519 L-Phenylalanine + 0.120677 L-Tyrosine + 0.0761465 L-Cysteine + 0.00309647 Tetrahydrofolate + 0.00309647 Cl- + 0.375389 L-Leucine + 0.0113943 dATP + 0.00309647 Putrescine + 0.0792636 L-Histidine + 0.184355 L-Proline + 0.200831 L-Asparagine + 0.00309647 Co2+ + 0.352233 L-Valine + 0.211073 L-Threonine + 0.00309647 Calomide + 0.00309647 10-Formyltetrahydrofolate + 0.00309647 K+ + 0.00309647 Riboflavin + 0.0206422 dGTP + 0.00309647 Mg + 0.00309647 Spermidine + 0.241799 L-Isoleucine + 0.00309647 5-Methyltetrahydrofolate + 0.0206422 dCTP + 0.0113943 TTP + 0.00309647 Siroheme + 0.0250106 Bactoprenyl diphosphate + 0.00309647 Fe2+ + 0.00309647 fe3 + 0.00309647 ACP + 0.00309647 2-Demethylmenaquinone 8 + 0.0250106 core oligosaccharide lipid A + 0.00309647 Menaquinone 8 + 0.010648 phosphatidylethanolamine dioctadecanoyl + 0.010648 Phosphatidylglycerol dioctadecanoyl + 0.00309647 Ubiquinone-8 + 0.0250106 Peptidoglycan polymer (n subunits) + 0.010648 Diisoheptadecanoylphosphatidylethanolamine + 0.010648 Dianteisoheptadecanoylphosphatidylethanolamine + 0.010648 Diisoheptadecanoylphosphatidylglycerol + 0.010648 Dianteisoheptadecanoylphosphatidylglycerol + 0.010648 Stearoylcardiolipin (B. subtilis) + 0.010648 Isoheptadecanoylcardiolipin (B. subtilis) + 0.010648 Anteisoheptadecanoylcardiolipin (B. subtilis) + Protein biosynthesis + DNA replication + RNA transcription => 40 ADP + 39.9969 Phosphate + 0.484591 PPi + 40 H+ + 0.00309647 Dimethylbenzimidazole + 0.00309647 Cobinamide + Biomass + 0.00309647 apo-ACP + 0.0250106 Peptidoglycan polymer (n-1 subunits)